KBase model GCF_000024845.1: Porphyrin and chlorophyll metabolism
Organism: Rhodothermus marinus DSM 4252
22 reactions and 13 genes.
The model file names no subsystems; reactions are grouped by the subsystem or pathway that their identifiers have in BiGG, VMH, KEGG or MetaCyc, so a group may be only a fragment of its pathway.

1. Uroporphyrinogen I carboxy-lyase, EC 4.1.1.37
   4 H+ + UroporphyrinogenI <=> 4 CO2 + CoproporphyrinogenI  (cytosol)
   Genes: RMAR_RS05910
   KEGG R04972

2. 5-aminolevulinate hydro-lyase (adding 5-aminolevulinate and cyclizing; porphobilinogen-forming), EC 4.2.1.24
   2 5-Aminolevulinate => 2 H2O + H+ + Porphobilinogen  (cytosol)
   Genes: RMAR_RS04025
   KEGG R00036

3. porphobilinogen:(4-[2-carboxyethyl]-3-[carboxymethyl]pyrrol-2-yl)methyltransferase (hydrolysing), EC 2.5.1.61, 4.3.1.8
   H2O + 4 Porphobilinogen => 4 NH3 + Hydroxymethylbilane  (cytosol)
   Genes: RMAR_RS09410
   KEGG R00084

4. Hydroxymethylbilane hydro-lyase(cyclizing), EC 4.2.1.75
   Hydroxymethylbilane <=> H2O + UroporphyrinogenIII  (cytosol)
   Genes: RMAR_RS09405
   KEGG R03165

5. Uroporphyrinogen-III carboxy-lyase, EC 4.1.1.37
   4 H+ + UroporphyrinogenIII <=> 4 CO2 + CoproporphyrinogenIII  (cytosol)
   Genes: RMAR_RS05910
   KEGG R03197

6. coproporphyrinogen-III:S-adenosyl-L-methionine oxidoreductase(decarboxylating), EC 1.3.98.3, 1.3.99.22
   2 S-Adenosyl-L-methionine + CoproporphyrinogenIII <=> 2 CO2 + 2 L-Methionine + ProtoporphyrinogenIX + 2 5'-Deoxyadenosine  (cytosol)
   Genes: RMAR_RS06795
   KEGG R06895

7. Coproporphyrinogen:oxygen oxidoreductase(decarboxylating), EC 1.3.3.3
   O2 + 2 H+ + CoproporphyrinogenIII <=> 2 H2O + 2 CO2 + ProtoporphyrinogenIX  (cytosol)
   Genes: RMAR_RS05940
   KEGG R03220

8. Protoporphyrinogen-IX:oxygen oxidoreductase, EC 1.3.3.4
   3 O2 + 2 ProtoporphyrinogenIX <=> 6 H2O + 2 Protoporphyrin  (cytosol)
   Genes: RMAR_RS08290
   KEGG R03222

9. protoheme ferro-lyase (protoporphyrin-forming), EC 4.99.1.1
   Protoporphyrin + Fe2+ <=> Heme + 2 H+  (cytosol)
   Genes: RMAR_RS05965
   KEGG R00310

10. protoheme IX farnesyltransferase, EC 2.5.1.-
   H2O + Heme + Farnesyldiphosphate <=> PPi + H+ + hemeO  (cytosol)
   Genes: RMAR_RS08885
   KEGG R07411

11. (S)-4-Amino-5-oxopentanoate 4,5-aminomutase, EC 5.4.3.8
   5-Aminolevulinate <=> L-Glutamate1-semialdehyde  (cytosol)
   Genes: RMAR_RS05970
   KEGG R02272

12. L-glutamate-semialdehyde: NADP+ oxidoreductase(L-glutamyl-tRNA(Glu)-forming), EC 1.2.1.70
   NADPH + H+ + L-Glutamyl-tRNA-Glu <=> NADP + L-Glutamate1-semialdehyde + tRNA-Glu  (cytosol)
   Genes: RMAR_RS09415
   KEGG R04109

13. L-Glutamate:tRNA(Glu) ligase (AMP-forming), EC 6.1.1.17, 6.1.1.24
   ATP + L-Glutamate + tRNA-Glu => PPi + AMP + H+ + L-Glutamyl-tRNA-Glu  (cytosol)
   Genes: RMAR_RS06430
   KEGG R05578

14. Fe(II):oxygen oxidoreductase, EC 1.16.3.1
   O2 + 4 H+ + 4 Fe2+ <=> 2 H2O + 4 fe3  (cytosol)
   Genes: RMAR_RS04680
   KEGG R00078

15. Nicotinate-nucleotide:dimethylbenzimidazole phospho-D-ribosyltransferase, EC 2.4.2.21
   Nicotinate ribonucleotide + Dimethylbenzimidazole => H+ + Niacin + alpha-Ribazole 5'-phosphate  (cytosol)
   KEGG R04148

16. alpha-ribazole 5-phosphate phosphatase, EC 3.1.3.73
   H2O + alpha-Ribazole 5'-phosphate => Phosphate + alpha-Ribazole  (cytosol)
   KEGG R04594

17. Adenosylcobalamin 5'-phosphate synthase, EC 2.7.8.26
   alpha-Ribazole + Adenosylcobinamide-GDP => H+ + GMP + Calomide  (cytosol)
   KEGG R05223

18. S-Adenosyl-L-methionine:uroporphyrin-III C-methyltransferase, EC 1.3.1.76
   NAD + Precorrin 2 => NADH + 2 H+ + Sirohydrochlorin  (cytosol)
   KEGG R03947

19. S-Adenosyl-L-methionine:uroporphyrin-III C-methyltransferase, EC 4.99.1.4
   Sirohydrochlorin + Fe2+ => 2 H+ + Siroheme  (cytosol)
   KEGG R02864

20. ATP:cobinamide Cobeta-adenosyltransferase, EC 2.5.1.17
   ATP + H+ + Cobinamide => Triphosphate + Adenosyl cobinamide  (cytosol)
   KEGG R07268

21. Adenosyl cobinamide kinase, EC 2.7.1.156
   ATP + Adenosyl cobinamide => ADP + H+ + Adenosyl cobinamide phosphate  (cytosol)
   KEGG R05221

22. Adenosyl cobinamide phosphate guanyltransferase, EC 2.7.7.62
   GTP + Adenosyl cobinamide phosphate => PPi + H+ + Adenosylcobinamide-GDP  (cytosol)
   KEGG R05222

Genes: RMAR_RS05910, RMAR_RS09410, RMAR_RS09405, RMAR_RS06430, RMAR_RS04025, RMAR_RS05970, RMAR_RS06795, RMAR_RS08885, RMAR_RS05940, RMAR_RS08290, RMAR_RS04680, RMAR_RS09415, RMAR_RS05965